Cardiolipin Biosynthesis CL(13:0/20:0/a-21:0/22:0) (PW197552)

Organism: Homo sapiens
Category: Metabolic

Summary
Cardiolipin (CL) is an important component of the inner mitochondrial membrane where it constitutes about 20% of the total lipid composition. It is essential for the optimal function of numerous enzymes that are involved in mitochondrial energy metabolism (Wikipedia). Cardiolipin biosynthesis occurs mainly in the mitochondria, but there also exists an alternative synthesis route for CDP-diacylglycerol that takes place in the endoplasmic reticulum. This second route may supplement this pathway. All membrane-localized enzymes are coloured dark green in the image. First, dihydroxyacetone phosphate (or glycerone phosphate) from glycolysis is used by the cytosolic enzyme glycerol-3-phosphate dehydrogenase [NAD(+)] to synthesize sn-glycerol 3-phosphate. Second, the mitochondrial outer membrane enzyme glycerol-3-phosphate acyltransferase esterifies an acyl-group to the sn-1 position of sn-glycerol 3-phosphate to form 1-acyl-sn-glycerol 3-phosphate (lysophosphatidic acid or LPA). Third, the enzyme 1-acyl-sn-glycerol-3-phosphate acyltransferase converts LPA into phosphatidic acid (PA or 1,2-diacyl-sn-glycerol 3-phosphate) by esterifying an acyl-group to the sn-2 position of the glycerol backbone. PA is then transferred to the inner mitochondrial membrane to continue cardiolipin synthesis. Fourth, magnesium-dependent phosphatidate cytidylyltransferase catalyzes the conversion of PA into CDP-diacylglycerol. Fifth, CDP-diacylglycerol--glycerol-3-phosphate 3-phosphatidyltransferase synthesizes phosphatidylglycerophosphate (PGP). Sixth, phosphatidylglycerophosphatase and protein-tyrosine phosphatase dephosphorylates PGP to form phosphatidylglycerol (PG). Last, cardiolipin synthase catalyzes the synthesis of cardiolipin by transferring a phosphatidyl group from a second CDP-diacylglycerol to PG. It requires a divalent metal cation cofactor.

References
PMID 16678169, PMID 21173190, PMID 22409430, PMID 16460752